Lreu_DSM200016 (Lactobacillus_reuteri_MM41A_GEM): Arginine and proline metabolism
Organism: Limosilactobacillus reuteri
15 reactions and 23 genes.
The model file names no subsystems; reactions are grouped by the subsystem or pathway that their identifiers have in BiGG, VMH, KEGG or MetaCyc, so a group may be only a fragment of its pathway.

- 4-Aminobutanoate + 2-Oxoglutarate -> L-Glutamate + Succinic semialdehyde in the cytosol. 4-aminobutyrate transaminase (EC 2.6.1.19), encoded by b2662_missing or LREU_RS01020.
- N2-Acetyl-L-ornithine + 2-Oxoglutarate <-> N-Acetyl-L-glutamate 5-semialdehyde + L-Glutamate in the cytosol. Acetylornithine transaminase (EC 2.6.1.11), encoded by (b2662_missing or b1748_missing or b3359_missing or LREU_RS01020) or (LREU_RS00975 or LREU_RS01970).
- ATP + L-Glutamate -> ADP + L-Glutamate 5-phosphate in the cytosol. Glutamate 5-kinase (EC 2.7.2.11), encoded by LREU_RS01810.
- L-Glutamate 5-phosphate + H+ + NADPH -> L-Glutamate 5-semialdehyde + NADP+ + Phosphate in the cytosol. Glutamate-5-semialdehyde dehydrogenase (EC 1.2.1.41), encoded by LREU_RS01805.
- L-Glutamate 5-semialdehyde <-> 1-Pyrroline-5-carboxylate + H2O + H+ in the cytosol. L-glutamate 5-semialdehyde dehydratase (spontaneous), no gene assigned.
- 1-Pyrroline-5-carboxylate + 2 H+ + NADPH -> NADP+ + L-Proline in the cytosol. Pyrroline-5-carboxylate reductase (EC 1.5.1.2), encoded by LREU_RS01800.
- 2-Oxoglutarate + L Ornithine <-> L-Glutamate 5-semialdehyde + L-Glutamate in the cytosol. Ornithine transaminase (EC 2.6.1.13), encoded by LREU_RS01020.
- H2O + NAD+ + Succinic semialdehyde -> 2 H+ + NADH + Succinate in the cytosol. Succinate-semialdehyde dehydrogenase (NAD) (EC 1.2.1.16, 1.2.1.24), encoded by LREU_RS00180.
- H2O + NADP+ + Succinic semialdehyde -> 2 H+ + NADPH + Succinate in the cytosol. Succinate-semialdehyde dehydrogenase (NADP) (EC 1.2.1.16, 1.2.1.79), encoded by LREU_RS00180 or b2661_missing.
- 2 ATP + L-Glutamine + H2O + Bicarbonate -> 2 ADP + Carbamoyl phosphate + L-Glutamate + 2 H+ + Phosphate in the cytosol. Carbamoyl-phosphate synthase (glutamine-hydrolysing) (EC 6.3.5.5), encoded by ((LREU_RS00435 and LREU_RS00440) or (lp_0526_missing and lp_0527_missing)) or ((LREU_RS00435 and LREU_RS00440) or (LREU_RS04890 and LREU_RS04895)).
- Carbamoyl phosphate + L Ornithine <-> L-Citrulline + H+ + Phosphate in the cytosol. Ornithine carbamoyltransferase (EC 2.1.3.3), encoded by b4254_missing or LREU_RS02215.
- L-Aspartate + ATP + L-Citrulline -> AMP + N(omega)-(L-Arginino)succinate + H+ + Diphosphate in the cytosol. Argininosuccinate synthase (EC 6.3.4.5), encoded by LREU_RS03925.
- N(omega)-(L-Arginino)succinate <-> L-Arginine + Fumarate in the cytosol. Argininosuccinate lyase (EC 4.3.2.1), encoded by LREU_RS03930.
- L-Arginine + H2O -> L-Citrulline + Ammonium in the cytosol. arginine deiminase (EC 3.5.3.6), encoded by LREU_RS02335.
- 5-Methylthioadenosine + H2O -> 5-Methylthio-D-ribose + Adenine in the cytosol. Methylthioadenosine nucleosidase (EC 3.2.2.16, 3.2.2.9), encoded by LREU_RS03265.